S-adenosyl-L-methionine salvage I in an organism or community that the file does not name
Subsystem of Mada85 (Talon-Jost/SynCom), a genome-scale metabolic model of an organism or community that the file does not name. It holds 4 reactions and 2 genes.

1. 5-Methyltetrahydropteroyltri-L-glutamate:L-homocysteine S-methyltransferase, EC 2.1.1.14
   Homocysteine + 5-Methyltetrahydropteroyltri-L-glutamate → L-Methionine + Tetrahydropteroyltri-L-glutamate  (cytosol)

2. ATP:L-methionine S-adenosyltransferase, EC 2.5.1.6, 2.4.2.13
   H2O + ATP + L-Methionine → PPi + Phosphate + H+ + S-Adenosyl-L-methionine  (cytosol)
   Genes: gnl_DSMZ_unitig_0_quiver_consensus_1826334_1825123

3. 5-methyltetrahydropteroyltri-L-glutamate:L-selenohomocysteine Se-methyltransferase, EC 2.1.1.13
   5-Methyltetrahydropteroyltri-L-glutamate + Selenohomocysteine ⇌ Tetrahydropteroyltri-L-glutamate + Selenomethionine  (cytosol)
   Genes: gnl_DSMZ_unitig_0_quiver_consensus_1667335_1670913

4. ATP:L-selenomethione S-adenosyltransferase, EC 2.5.1.6, 2.4.2.13
   H2O + ATP + Selenomethionine → PPi + Phosphate + H+ + Se-Adenosylselenomethionine  (cytosol)
   Genes: gnl_DSMZ_unitig_0_quiver_consensus_1826334_1825123

Genes: gnl_DSMZ_unitig_0_quiver_consensus_1826334_1825123, gnl_DSMZ_unitig_0_quiver_consensus_1667335_1670913